AGORA2 Comamonas testosteroni ATCC 11996: Thiamine metabolism
Organism: Comamonas testosteroni ATCC 11996
9 reactions and 9 genes.

reaction | equation | compartment | EC | gene rule | PMID
AHMMPS: 4-amino-5-hydroxymethyl-2-methylpyrimidine synthetase | 5-amino-1-(5-phospho-D-ribosyl)imidazole + H2O → 4-Amino-5-hydroxymethyl-2-methylpyrimidine + glycolaldehyde + 0.5 O2 + phosphate | cytosol | - | CTATCC11996_RS18255 | -
HMPK1: hydroxymethylpyrimidine kinase (ATP) | 4-Amino-5-hydroxymethyl-2-methylpyrimidine + ATP → 4-Amino-2-methyl-5-phosphomethylpyrimidine + ADP + H+ | cytosol | 2.7.1.49 | CTATCC11996_RS15525 or CTATCC11996_RS09110 | -
PMPK: phosphomethylpyrimidine kinase | 4-Amino-2-methyl-5-phosphomethylpyrimidine + ATP → 2-Methyl-4-amino-5-hydroxymethylpyrimidine diphosphate + ADP | cytosol | 2.7.4.7 | CTATCC11996_RS09110 or CTATCC11996_RS15525 | -
TMPPP: thiamine-phosphate diphosphorylase | 2-Methyl-4-amino-5-hydroxymethylpyrimidine diphosphate + 4-Methyl-5-(2-phosphoethyl)-thiazole + H+ → Diphosphate + Thiamin monophosphate | cytosol | 2.5.1.3 | CTATCC11996_RS15545 | -
TMPK: thiamine-phosphate kinase | ATP + Thiamin monophosphate → ADP + Thiamine diphosphate | cytosol | 2.7.4.16 | CTATCC11996_RS11310 | -
AMPMS2: 4-amino-2-methyl-5-phosphomethylpyrimidine synthetase | 5-amino-1-(5-phospho-D-ribosyl)imidazole + H2O + NAD+ → 4-Amino-2-methyl-5-phosphomethylpyrimidine + 2 Formate + 3 H+ + NADH | cytosol | - | - | -
GLYO: Glycine oxidase | Glycine + O2 → Hydrogen peroxide + Iminoglycine | cytosol | 1.4.3.19 | CTATCC11996_RS15530 | -
GLYO1: Glycine oxidase | Glycine + H2O + O2 → glyoxylate + Hydrogen peroxide + Ammonium | cytosol | 1.4.3.19, 1.4.3.3 | CTATCC11996_RS15530 | -
THZPSN: thiazole phosphate synthesis | ATP + L-cysteine + 1-deoxy-D-xylulose 5-phosphate + L-tyrosine → 4-Hydroxy-benzyl alcohol + 4-Methyl-5-(2-phosphoethyl)-thiazole + L-alanine + AMP + CO2 + H2O + H+ + Diphosphate | cytosol | - | unknown gene and CTATCC11996_RS15535 and CTATCC11996_RS15540 and unknown genes and CTATCC11996_RS02400 | -